28091.9 (emmamglass/PATHGENN): Riboflavin metabolism
Organism: Neisseria weaveri
10 reactions and 10 genes.
The model file names no subsystems; reactions are grouped by the subsystem or pathway that their identifiers have in BiGG, VMH, KEGG or MetaCyc, so a group may be only a fragment of its pathway.
Gene identifiers with a prefix, such as arn:CGK93_10245, appear to be sequence matches in KEGG and can belong to other species.

- 3 H2O + GTP -> 2,5-Diamino-6-(5'-phosphoribosylamino)-4-pyrimidineone + PPi + Formate + 3 H+ in the cytosol. GTP 7,8-8,9-dihydrolase (diphosphate-forming) (EC 3.5.4.25), encoded by arn:CGK93_10245 or nwe:SAMEA3174300_1187 or nwe:SAMEA3174300_1000.
- H2O + H+ + 2,5-Diamino-6-(5'-phosphoribosylamino)-4-pyrimidineone -> 5-Amino-6--5-phosphoribosylaminouracil + NH3 in the cytosol. 2,5-Diamino-6-hydroxy-4-(5-phosphoribosylamino)-pyrimidine 2-aminohydrolase (EC 3.5.4.26), encoded by nwe:SAMEA3174300_0093.
- NADP + 5-Amino-6--5-phosphoribitylaminouracil <-> NADPH + H+ + 5-Amino-6--5-phosphoribosylaminouracil in the cytosol. 5-Amino-6-(5-Phosphoribitylamino)Uracil:Nadp+ 1'-Oxidoreductase (EC 1.1.1.193), encoded by nwe:SAMEA3174300_0093.
- 5-Amino-6--5-phosphoribitylaminouracil + H2O -> 4--1-D-Ribitylamino-5-aminouracil + Phosphate in the cytosol. 5-amino-6-(5-phosphoribitylamino)uracil phosphatase (EC 3.1.3.-, 3.1.3.104), encoded by vig:BKP57_17365 or erm:EYR00_04730.
- 3-4-dihydroxy-2-butanone4-phosphate + 4--1-D-Ribitylamino-5-aminouracil -> 6-7-Dimethyl-8--1-D-ribityllumazine + 2 H2O + Phosphate + H+ in the cytosol. 5-amino-6-(D-ribitylamino)uracil butanedionetransferase (EC 2.5.1.78), encoded by nwe:SAMEA3174300_1003.
- H+ + 2 6-7-Dimethyl-8--1-D-ribityllumazine -> Riboflavin + 4--1-D-Ribitylamino-5-aminouracil in the cytosol. 6,7-Dimethyl-8-(1-D-ribityl)lumazine:6,7-dimethyl-8-(1-D-ribityl) (EC 2.5.1.9), encoded by nwe:SAMEA3174300_0394.
- Riboflavin + ATP <-> ADP + FMN in the cytosol. ATP:riboflavin 5'-phosphotransferase (EC 2.7.1.26), encoded by sbr:SY1_23010 or nwe:SAMEA3174300_1009.
- ATP + FMN -> FAD + PPi in the cytosol. ATP:FMN adenylyltransferase (EC 2.7.7.2), encoded by sbr:SY1_23010 or nwe:SAMEA3174300_1009.
- H2O + FMN -> Phosphate + H+ + Riboflavin in the cytosol. Fmn Hydrolase (EC 3.1.3.-, 3.1.3.102, 3.1.3.2), encoded by erm:EYR00_04730.
- D-Ribulose5-phosphate -> Formate + H+ + 3-4-dihydroxy-2-butanone4-phosphate in the cytosol. 3,4-Dihydroxy-2-butanone 4-phosphate synthase (EC 4.1.99.12), encoded by nwe:SAMEA3174300_1000.